AGORA2 Salmonella enterica subsp enterica serovar Agona str 18 H 07: Vitamin B12 metabolism
Organism: Salmonella enterica subsp enterica serovar Agona str 18 H 07
36 reactions and 30 genes.

1. Cobinamide adenyltransferase, EC 2.5.1.17
   ATP + Cobinamide + proton <=> Adenosyl cobinamide + triphosphate(5-)  (cytosol)
   Genes: SA18_RS15835

2. Adenosyl cobinamide kinase, EC 2.7.1.156
   Adenosyl cobinamide + ATP => Adenosyl cobinamide phosphate + ADP + proton  (cytosol)
   Genes: SA18_RS17470 or (SA18_RS09215 or WP_000951827.1)

3. Adenosyl cobinamide phosphate guanyltransferase, EC 2.7.1.156
   Adenosyl cobinamide phosphate + GTP + proton => Adenosine-GDP-cobinamide + Diphosphate  (cytosol)
   Genes: 1265644.3.2301_35.peg

4. Adenosylcobalamin 5-phosphate synthase, EC 3.1.3.73
   Adenosine-GDP-cobinamide + N1-(alpha-D-ribosyl)-5,6-dimethylbenzimidazole => Adenosylcobalamin + GMP + proton  (cytosol)
   Genes: 1265644.3.2300_37.peg

5. Adenosyl cobinamide kinase (GTP), EC 2.7.1.156
   Adenosyl cobinamide + GTP => Adenosyl cobinamide phosphate + GDP + proton  (cytosol)
   Genes: SA18_RS17470 or (SA18_RS09215 or WP_000951827.1)

6. NADH cobIIalamin oxidoreductase, EC 1.16.1.4
   2 Cob(I)alamin + proton + Nicotinamide adenine dinucleotide <=> 2 Cob(II)alamin + Nicotinamide adenine dinucleotide - reduced  (cytosol)
   Genes: SA18_RS17645

7. precorrin-3B C17-methyltransferase, EC 2.1.1.131
   S-Adenosyl-L-methionine + cobalt-precorrin 3 => S-Adenosyl-L-homocysteine + cobalt-precorrin 4  (cytosol)
   Genes: 1265644.3.2310_9.peg or 1265644.3.2311_9.peg

8. S adenosyl L methionine precorrin 1 C methyltransferase
   S-Adenosyl-L-methionine + Precorrin 1 <=> S-Adenosyl-L-homocysteine + dihydrosirohydrochlorin  (cytosol)
   Genes: SA18_RS17125

9. S adenosyl L methionine uroporphyrinogen III C methyltransferase
   S-Adenosyl-L-methionine + Uroporphyrinogen III <=> S-Adenosyl-L-homocysteine + proton + Precorrin 1  (cytosol)
   Genes: SA18_RS17125

10. precorrin-2 C20-methyltransferase, EC 2.1.1.130
   S-Adenosyl-L-methionine + dihydrosirohydrochlorin => S-Adenosyl-L-homocysteine + proton + Precorrin 3 A  (cytosol)
   Genes: 1265644.3.2307.peg

11. sirohydrochlorin dehydrogenase (NAD), EC 1.3.1.76, 2.1.1.107
   dihydrosirohydrochlorin + Nicotinamide adenine dinucleotide => proton + Nicotinamide adenine dinucleotide - reduced + sirohydrochlorin  (cytosol)
   Genes: 1265644.3.2213_1.peg or 1265644.3.2213_1.peg

12. sirohydrochlorin cobaltochelatase, irreversible, EC 4.99.1.3
   Co2+ + sirohydrochlorin => cobalt-precorrin 2 + proton  (cytosol)
   Genes: 1265644.3.2308_3.peg

13. sirohydrochlorin ferrochelatase, EC 2.1.1.107, 1.3.1.76, 4.99.1.4
   Fe2+ + sirohydrochlorin => 3 proton + Siroheme  (cytosol)
   Genes: SA18_RS17125 or SA18_RS17505

14. precorrin-4 C11-methyltransferase, EC 2.1.1.133
   S-Adenosyl-L-methionine + cobalt-precorrin 4 => S-Adenosyl-L-homocysteine + cobalt-precorrin 5 + proton  (cytosol)

15. precorrin-5 C1-methyltransferase, EC 2.1.1.-
   S-Adenosyl-L-methionine + cobalt-precorrin 5 + Water => Acetaldehyde + S-Adenosyl-L-homocysteine + cobalt-precorrin 6 + proton  (cytosol)

16. precorrin-6A reductase, EC 1.3.1.54
   cobalt-precorrin 6 + proton + Nicotinamide adenine dinucleotide phosphate - reduced => cobalt-dihydro-precorrin 6 + Nicotinamide adenine dinucleotide phosphate  (cytosol)
   Genes: 1265644.3.2309_15.peg

17. precorrin-6Y C5,15-methyltransferase (decarboxylating), EC 2.1.1.132
   2 S-Adenosyl-L-methionine + cobalt-dihydro-precorrin 6 => 2 S-Adenosyl-L-homocysteine + Carbon dioxide + cobalt-precorrin 8 + proton  (cytosol)
   Genes: 1265644.3.2314.peg

18. precorrin-8X methylmutase, EC 5.4.1.2
   cobalt-precorrin 8 <=> Cobyrinate  (cytosol)
   Genes: 1265644.3.2316_24.peg

19. Cob(II)yrinate a,c-diamide synthase (glutamine-hydrolysing), EC 6.3.1.-
   2 ATP + Cobyrinate + 2 L-glutamine + Water => 2 ADP + Cob(II)yrinate a,c diamide + 2 L-glutamate + proton + Diphosphate  (cytosol)
   Genes: 1265644.3.2318_27.peg

20. cob(II)yrinic acid a,c-diamide reductase, EC 1.16.8.1
   2 Cob(II)yrinate a,c diamide + Nicotinamide adenine dinucleotide - reduced => 2 Cob(I)yrinate a,c diamide + proton + Nicotinamide adenine dinucleotide  (cytosol)

21. cob(I)yrinic acid a,c-diamide adenosyltransferase, EC 2.5.1.17
   ATP + Cob(I)yrinate a,c diamide + proton => Adenosyl cobyrinate diamide + triphosphate(5-)  (cytosol)
   Genes: 1265644.3.1932_31.peg or 1265644.3.2333_31.peg

22. adenosylcobyric acid synthase (glutamine-hydrolysing), EC 6.3.5.10
   Adenosyl cobyrinate diamide + 4 ATP + 4 L-glutamine + 4 Water => adenosyl-cobyric acid + 4 ADP + 4 L-glutamate + 4 proton + 4 hydrogenphosphate  (cytosol)
   Genes: 1265644.3.2302.peg

23. adenosylcobinamide-phosphate synthase, EC 6.3.1.10
   adenosyl-cobyric acid + 1-Aminopropan-2-ol + ATP => Adenosyl cobinamide + ADP + proton + hydrogenphosphate  (cytosol)
   Genes: 1265644.3.3248.peg

24. adenosylcobinamide-phosphate synthase, EC 6.3.1.10
   adenosyl-cobyric acid + D-1-Aminopropan-2-ol O-phosphate + ATP => Adenosyl cobinamide phosphate + ADP + proton + hydrogenphosphate  (cytosol)
   Genes: 1265644.3.2317.peg

25. Precorrin-5 C1-methyltransferase, step 2
   S-Adenosyl-L-methionine + Cobalt-precorrin-5b => S-Adenosyl-L-homocysteine + cobalt-precorrin 6  (cytosol)
   Genes: 1265644.3.2315_13.peg

26. Oxygen Independent coproporphyrinogen-III oxidase, EC 1.3.99.22
   2 S-Adenosyl-L-methionine + Coproporphyrinogen III => 2 Carbon dioxide + 2 5-Deoxyadenosine + 2 L-methionine + Protoporphyrinogen IX  (cytosol)
   Genes: SA18_RS22615

27. protoporphyrinogen oxidase (anaerobic), EC 1.3.3.4
   3 Fumarate + Protoporphyrinogen IX => Protoporphyrin + 3 Succinate  (cytosol)
   Genes: SA18_RS25015

28. L threonine kinase, EC 2.7.1.177
   ATP + L-threonine => ADP + proton + L-Threonine O-3-phosphate  (cytosol)

29. threonine-phosphate decarboxylase, EC 4.1.1.81
   proton + L-Threonine O-3-phosphate => D-1-Aminopropan-2-ol O-phosphate + Carbon dioxide  (cytosol)
   Genes: 1265644.3.744.peg

30. precorrin-3B C17-methyltransferase, EC 2.1.1.131
   S-Adenosyl-L-methionine + Precorrin 3B => S-Adenosyl-L-homocysteine + 3 proton + Precorrin 4  (cytosol)
   Genes: 1265644.3.2310_9.peg or 1265644.3.2311_9.peg

31. precorrin-4 C11-methyltransferase, EC 2.1.1.133
   S-Adenosyl-L-methionine + Precorrin 4 => S-Adenosyl-L-homocysteine + proton + Precorrin 5  (cytosol)
   Genes: 1265644.3.2312.peg

32. precorrin-6A reductase, EC 1.3.1.54
   proton + Nicotinamide adenine dinucleotide phosphate - reduced + Precorrin 6A => Nicotinamide adenine dinucleotide phosphate + Precorrin 6B  (cytosol)
   Genes: 1265644.3.2309_15.peg

33. precorrin-6Y C5,15-methyltransferase (decarboxylating), EC 2.1.1.132
   2 S-Adenosyl-L-methionine + Precorrin 6B => 2 S-Adenosyl-L-homocysteine + Carbon dioxide + 2 proton + Precorrin 8  (cytosol)
   Genes: 1265644.3.2313_17.peg

34. precorrin-8X methylmutase, EC 5.4.1.2
   proton + Precorrin 8 => Hydrogenobyrinate  (cytosol)
   Genes: 1265644.3.2316_24.peg

35. Hydrogenobyrinate  <=> Hydrogenobyrinate a,c diamide, EC 6.3.5.9, 6.3.5.11
   2 ATP + 2 L-glutamine + Water + Hydrogenobyrinate => 2 ADP + 2 L-glutamate + proton + Hydrogenobyrinate a,c diamide + Diphosphate  (cytosol)
   Genes: 1265644.3.2318_27.peg

36. alpha-ribazole 5-phosphate phosphatase, EC 3.1.3.-
   N1-(5-Phospho-alpha-D-ribosyl)-5,6-dimethylbenzimidazole + Water => hydrogenphosphate + N1-(alpha-D-ribosyl)-5,6-dimethylbenzimidazole  (cytosol)
   Genes: SA18_RS10460

Genes: 1265644.3.2301_35.peg, 1265644.3.3248.peg, 1265644.3.2317.peg, 1265644.3.2302.peg, SA18_RS17470, SA18_RS09215, WP_000951827.1, 1265644.3.2300_37.peg, SA18_RS15835, SA18_RS17645, 1265644.3.2310_9.peg, 1265644.3.2311_9.peg, 1265644.3.2315_13.peg, 1265644.3.2314.peg, 1265644.3.2309_15.peg, 1265644.3.2316_24.peg, SA18_RS22615, 1265644.3.1932_31.peg, 1265644.3.2333_31.peg, 1265644.3.2318_27.peg, SA18_RS17125, 1265644.3.2312.peg, 1265644.3.2307.peg, 1265644.3.2313_17.peg, SA18_RS25015, SA18_RS10460, 1265644.3.2308_3.peg, 1265644.3.2213_1.peg, SA18_RS17505, 1265644.3.744.peg